One subsystem of Path2Models BMID000000141018, a genome-scale metabolic model of Bifidobacterium longum subsp. longum KACC 91563: 1 reaction and 1 gene.
The model assigns no subsystems; reactions are grouped by the KEGG pathway of their KEGG reaction, so a group may be only a fragment of its pathway. Arrows are two-way because the pipeline did not curate directions.

1. acetaldehyde:NAD+ oxidoreductase (CoA-acetylating), EC 1.2.1.10
   H(+) + NADH(2-) + acetyl-CoA(4-) ⇌ CoA + acetaldehyde + NAD(+)  (intracellular)
   Genes: BLNIAS_00281

Subsystem: Xylene degradation